# Peptidoglycan biosynthesis - Helicobacter pylori B8
KEGG pathway hpl00550
Organism: Helicobacter pylori B8 (Prokaryotes > Bacteria > Campylobacterota > Helicobacter)
Projected from a reference pathway through KEGG orthologs, so not all of it need apply to this organism.
Class: Metabolism > Glycan biosynthesis and metabolism

Reactions:
- UDP-N-acetyl-alpha-D-glucosamine => UDP-N-acetyl-3-(1-carboxyvinyl)-D-glucosamine. Phosphoenolpyruvate + UDP-N-acetyl-alpha-D-glucosamine <=> UDP-N-acetyl-3-(1-carboxyvinyl)-D-glucosamine + Orthophosphate (R00660, EC 2.5.1.7). Catalysed by UDP-N-acetylglucosamine 1-carboxyvinyltransferase: murA (HPB8_850).
- UDP-N-acetyl-3-(1-carboxyvinyl)-D-glucosamine => UDP-N-acetylmuramate. UDP-N-acetylmuramate + NAD+ <=> UDP-N-acetyl-3-(1-carboxyvinyl)-D-glucosamine + NADH + H+ (R03191, EC 1.3.1.98). Catalysed by UDP-N-acetylmuramate dehydrogenase: murB (HPB8_126).
- UDP-N-acetylmuramate => UDP-N-acetylmuramoyl-L-alanine. ATP + UDP-N-acetylmuramate + L-Alanine <=> ADP + Orthophosphate + UDP-N-acetylmuramoyl-L-alanine (R03193, EC 6.3.2.8). Catalysed by UDP-N-acetylmuramate--alanine ligase: murC (HPB8_822).
- UDP-N-acetylmuramoyl-L-alanine => UDP-N-acetylmuramoyl-L-alanyl-D-glutamate. ATP + UDP-N-acetylmuramoyl-L-alanine + D-Glutamate <=> ADP + Orthophosphate + UDP-N-acetylmuramoyl-L-alanyl-D-glutamate (R02783, EC 6.3.2.9). Catalysed by UDP-N-acetylmuramoylalanine--D-glutamate ligase: murD (HPB8_679).
- UDP-N-acetylmuramoyl-L-alanyl-gamma-D-glutamyl-L-lysine + D-Alanyl-D-alanine => UDPMurNAc(oyl-L-Ala-D-gamma-Glu-L-Lys-D-Ala-D-Ala). ATP + UDP-N-acetylmuramoyl-L-alanyl-gamma-D-glutamyl-L-lysine + D-Alanyl-D-alanine <=> ADP + Orthophosphate + UDPMurNAc(oyl-L-Ala-D-gamma-Glu-L-Lys-D-Ala-D-Ala) (R04573, EC 6.3.2.10). Catalysed by UDP-N-acetylmuramoyl-tripeptide--D-alanyl-D-alanine ligase: murF (HPB8_947).
- UDPMurNAc(oyl-L-Ala-D-gamma-Glu-L-Lys-D-Ala-D-Ala) + di-trans,poly-cis-Undecaprenyl phosphate => MurAc(oyl-L-Ala-D-gamma-Glu-L-Lys-D-Ala-D-Ala)-diphospho-undecaprenol. UDPMurNAc(oyl-L-Ala-D-gamma-Glu-L-Lys-D-Ala-D-Ala) + di-trans,poly-cis-Undecaprenyl phosphate <=> UMP + MurAc(oyl-L-Ala-D-gamma-Glu-L-Lys-D-Ala-D-Ala)-diphospho-undecaprenol (R05629, EC 2.7.8.13). Catalysed by phospho-N-acetylmuramoyl-pentapeptide-transferase: mraY (HPB8_678).
- MurAc(oyl-L-Ala-D-gamma-Glu-L-Lys-D-Ala-D-Ala)-diphospho-undecaprenol => Undecaprenyl-diphospho-N-acetylmuramoyl-(N-acetylglucosamine)-L-alanyl-gamma-D-glutamyl-L-lysyl-D-alanyl-D-alanine. MurAc(oyl-L-Ala-D-gamma-Glu-L-Lys-D-Ala-D-Ala)-diphospho-undecaprenol + UDP-N-acetyl-alpha-D-glucosamine <=> Undecaprenyl-diphospho-N-acetylmuramoyl-(N-acetylglucosamine)-L-alanyl-gamma-D-glutamyl-L-lysyl-D-alanyl-D-alanine + UDP (R05662, EC 2.4.1.227). Catalysed by UDP-N-acetylglucosamine--N-acetylmuramyl-(pentapeptide) pyrophosphoryl-undecaprenol N-acetylglucosamine transferase: murG (HPB8_345).
- UDP-N-acetylmuramoyl-L-alanyl-D-glutamate => UDP-N-acetylmuramoyl-L-alanyl-gamma-D-glutamyl-meso-2,6-diaminopimelate. ATP + UDP-N-acetylmuramoyl-L-alanyl-D-glutamate + meso-2,6-Diaminoheptanedioate <=> ADP + Orthophosphate + UDP-N-acetylmuramoyl-L-alanyl-gamma-D-glutamyl-meso-2,6-diaminopimelate (R02788, EC 6.3.2.13). Catalysed by UDP-N-acetylmuramoyl-L-alanyl-D-glutamate--2,6-diaminopimelate ligase: murE (HPB8_36).
- UDP-N-acetylmuramoyl-L-alanyl-gamma-D-glutamyl-meso-2,6-diaminopimelate + D-Alanyl-D-alanine => UDP-N-acetylmuramoyl-L-alanyl-D-glutamyl-6-carboxy-L-lysyl-D-alanyl-D-alanine. ATP + UDP-N-acetylmuramoyl-L-alanyl-gamma-D-glutamyl-meso-2,6-diaminopimelate + D-Alanyl-D-alanine <=> ADP + Orthophosphate + UDP-N-acetylmuramoyl-L-alanyl-D-glutamyl-6-carboxy-L-lysyl-D-alanyl-D-alanine (R04617, EC 6.3.2.10). Catalysed by UDP-N-acetylmuramoyl-tripeptide--D-alanyl-D-alanine ligase: murF.
- UDP-N-acetylmuramoyl-L-alanyl-D-glutamyl-6-carboxy-L-lysyl-D-alanyl-D-alanine + di-trans,poly-cis-Undecaprenyl phosphate => Undecaprenyl-diphospho-N-acetylmuramoyl-L-alanyl-D-glutamyl-meso-2,6-diaminopimeloyl-D-alanyl-D-alanine. UDP-N-acetylmuramoyl-L-alanyl-D-glutamyl-6-carboxy-L-lysyl-D-alanyl-D-alanine + di-trans,poly-cis-Undecaprenyl phosphate <=> UMP + Undecaprenyl-diphospho-N-acetylmuramoyl-L-alanyl-D-glutamyl-meso-2,6-diaminopimeloyl-D-alanyl-D-alanine (R05630, EC 2.7.8.13). Catalysed by phospho-N-acetylmuramoyl-pentapeptide-transferase: mraY.
- Undecaprenyl-diphospho-N-acetylmuramoyl-L-alanyl-D-glutamyl-meso-2,6-diaminopimeloyl-D-alanyl-D-alanine => Undecaprenyl-diphospho-N-acetylmuramoyl-(N-acetylglucosamine)-L-alanyl-D-glutamyl-meso-2,6-diaminopimeloyl-D-alanyl-D-alanine. Undecaprenyl-diphospho-N-acetylmuramoyl-L-alanyl-D-glutamyl-meso-2,6-diaminopimeloyl-D-alanyl-D-alanine + UDP-N-acetyl-alpha-D-glucosamine <=> Undecaprenyl-diphospho-N-acetylmuramoyl-(N-acetylglucosamine)-L-alanyl-D-glutamyl-meso-2,6-diaminopimeloyl-D-alanyl-D-alanine + UDP (R05032, EC 2.4.1.227). Catalysed by UDP-N-acetylglucosamine--N-acetylmuramyl-(pentapeptide) pyrophosphoryl-undecaprenol N-acetylglucosamine transferase: murG.
- UDP-N-acetyl-3-(1-carboxyvinyl)-D-glucosamine => UDP-N-acetylmuramate. UDP-N-acetylmuramate + NADP+ <=> UDP-N-acetyl-3-(1-carboxyvinyl)-D-glucosamine + NADPH + H+ (R03192, EC 1.3.1.98). Catalysed by UDP-N-acetylmuramate dehydrogenase: murB.
- D-Alanine <=> D-Alanyl-D-alanine. ATP + 2 D-Alanine <=> ADP + Orthophosphate + D-Alanyl-D-alanine (R01150, EC 6.3.2.4). Catalysed by D-alanine-D-alanine ligase: ddlA (HPB8_945).
- trans,trans-Farnesyl diphosphate => di-trans,poly-cis-Undecaprenyl diphosphate. trans,trans-Farnesyl diphosphate + 8 Isopentenyl diphosphate <=> di-trans,poly-cis-Undecaprenyl diphosphate + 8 Diphosphate (R06447, EC 2.5.1.31). Catalysed by undecaprenyl diphosphate synthase: uppS (HPB8_264).
- di-trans,poly-cis-Undecaprenyl diphosphate => di-trans,poly-cis-Undecaprenyl phosphate. di-trans,poly-cis-Undecaprenyl diphosphate + H2O <=> di-trans,poly-cis-Undecaprenyl phosphate + Orthophosphate (R05627, EC 3.6.1.27). Catalysed by undecaprenyl-diphosphatase: HPB8_1061.

Other genes on the map:
- pbpA (HPB8_795): penicillin binding protein 1A (PBP-1A) [K05366; EC 2.4.99.28, 3.4.16.4]
- pbp2 (HPB8_1652): penicillin binding protein 2 [K05515; EC 3.4.16.4]
- ftsI (HPB8_1664): conserved hypothetical protein [K03587; EC 3.4.16.4]
